Thiamine metabolism in an organism or community that the file does not name
Subsystem of 1496.3126.PATRIC.KEGGprot.bhi (csbl/cdifficile_diet_interactions), a genome-scale metabolic model of an organism or community that the file does not name. It holds 9 reactions and 16 genes.
The model file names no subsystems; reactions are grouped by the subsystem or pathway that their identifiers have in BiGG, VMH, KEGG or MetaCyc, so a group may be only a fragment of its pathway.
Gene identifiers with a prefix, such as bthi:BTK_04255, appear to be sequence matches in KEGG and can belong to other species.

- (2R,5Z)-4-methyl-5-[2-(phosphonatooxy)ethylidene]-2,5-dihydro-1,3-thiazole-2-carboxylate => 2-(2-Carboxy-4-methylthiazol-5-yl)ethyl phosphate in the cytosol. 2-(2-carboxy-4-methylthiazol-5-yl)ethyl phosphate isomerase (EC 5.3.99.10), encoded by bthi:BTK_04255.
- 4-Methyl-5--2-hydroxyethyl-thiazole + ATP <=> 4-Methyl-5--2-phosphoethyl-thiazole + ADP + H+ in the cytosol. Hydroxyethylthiazole Kinase (EC 2.7.1.50), encoded by cdc:CD196_1523 or bmet:BMMGA3_07545 or beo:BEH_07000.
- 4-Amino-2-methyl-5-diphosphomethylpyrimidine + H+ + 4-Methyl-5--2-phosphoethyl-thiazole <=> PPi + Thiamine phosphate in the cytosol. Tmp-Ppase (EC 2.5.1.3), encoded by cdc:CD196_1524 or cdf:CD630_17060 or pbj:VN24_01925.
- Thiamine phosphate + H2O => Thiamin + Phosphate + H+ in the cytosol. Rxnqt-4191.D (EC 3.1.3.-, 3.1.3.100, 3.1.3.2), encoded by llm:llmg_1854 or cdf:CD630_25760 or ddh:Desde_2778 or psuu:Psuf_007680 or cdc:CD196_3166.
- ATP + Thiamin <=> AMP + TPP + H+ in the cytosol. Thiamine Pyrophosphokinase (EC 2.7.6.2), encoded by cdc:CD196_2413 or jpo:G7058_02120.
- H2O + TPP <=> Phosphate + H+ + Thiamine phosphate in the cytosol. Thiamin Diphosphate Phosphohydrolase (EC 3.6.1.15), encoded by cdf:CD630_25760 or ddh:Desde_2778 or psuu:Psuf_007680 or cdc:CD196_3166.
- Pyruvate + H+ + Glyceraldehyde3-phosphate => CO2 + 1-deoxy-D-xylulose5-phosphate in the cytosol. 1-Deoxy-D-Xylulose-5-Phosphate Synthase (EC 2.2.1.7), encoded by cdc:CD196_1067.
- Toxopyrimidine + ATP <=> ADP + H+ + 4-Amino-5-phosphomethyl-2-methylpyrimidine in the cytosol. Hydroxymethylpyrimidine Kinase (Phosphorylating) (EC 2.7.1.49), encoded by cdf:CD630_15990.
- 4-Amino-5-phosphomethyl-2-methylpyrimidine + ATP <=> ADP + 4-Amino-2-methyl-5-diphosphomethylpyrimidine in the cytosol. Hydroxymethylpyrimidine Phosphokinase (EC 2.7.4.7), encoded by cdf:CD630_15990.